A KEGG organism pathway
Organism: Bradyrhizobium sp. SK17 (Prokaryotes > Bacteria > Alphaproteobacteria > Bradyrhizobium)
The steps and any description are KEGG's general ones. This genome's genes are matched to them by orthology.

Reactions
  Geranoyl-CoA => 3-(4-Methylpent-3-en-1-yl)pent-2-enedioyl-CoA. ATP + Geranoyl-CoA + HCO3- <=> ADP + Orthophosphate + 3-(4-Methylpent-3-en-1-yl)pent-2-enedioyl-CoA (R03494, EC 6.4.1.5). Catalysed by geranyl-CoA carboxylase alpha subunit: CWS35_08885; geranyl-CoA carboxylase beta subunit: CWS35_08880.
  3-Hydroxy-3-(4-methylpent-3-en-1-yl)glutaryl-CoA => 7-Methyl-3-oxo-6-octenoyl-CoA. 3-Hydroxy-3-(4-methylpent-3-en-1-yl)glutaryl-CoA <=> 7-Methyl-3-oxo-6-octenoyl-CoA + Acetate (R08090, EC 4.1.3.4). Catalysed by hydroxymethylglutaryl-CoA lyase: CWS35_05895, CWS35_23660.
  7-Methyl-3-oxo-6-octenoyl-CoA => 5-Methylhex-4-enoyl-CoA. 7-Methyl-3-oxo-6-octenoyl-CoA + CoA <=> 5-Methylhex-4-enoyl-CoA + Acetyl-CoA (R08091, EC 2.3.1.16). Catalysed by acetyl-CoA acyltransferase: CWS35_02870, CWS35_03180, CWS35_12620, CWS35_35910, CWS35_38495.
  (2E)-5-Methylhexa-2,4-dienoyl-CoA => 3-Hydroxy-5-methylhex-4-enoyl-CoA. (2E)-5-Methylhexa-2,4-dienoyl-CoA + H2O <=> 3-Hydroxy-5-methylhex-4-enoyl-CoA (R08093, EC 4.2.1.17). Catalysed by enoyl-CoA hydratase: CWS35_18440; 3-hydroxyacyl-CoA dehydrogenase / enoyl-CoA hydratase / 3-hydroxybutyryl-CoA epimerase: CWS35_02520, CWS35_14015, CWS35_24950.
  3-Hydroxy-5-methylhex-4-enoyl-CoA => 5-Methyl-3-oxo-4-hexenoyl-CoA. 3-Hydroxy-5-methylhex-4-enoyl-CoA + NAD+ <=> 5-Methyl-3-oxo-4-hexenoyl-CoA + NADH + H+ (R08094, EC 1.1.1.35). Catalysed by 3-hydroxyacyl-CoA dehydrogenase / enoyl-CoA hydratase / 3-hydroxybutyryl-CoA epimerase: CWS35_02520, CWS35_14015, CWS35_24950.
  5-Methyl-3-oxo-4-hexenoyl-CoA => 3-Methylcrotonyl-CoA. 5-Methyl-3-oxo-4-hexenoyl-CoA + CoA <=> 3-Methylcrotonyl-CoA + Acetyl-CoA (R08095, EC 2.3.1.16). Catalysed by acetyl-CoA acyltransferase: CWS35_02870, CWS35_03180, CWS35_12620, CWS35_35910, CWS35_38495.
  cis-2-Methyl-5-isopropylhexa-2,5-dienoyl-CoA => 3-Hydroxy-2,6-dimethyl-5-methylene-heptanoyl-CoA. cis-2-Methyl-5-isopropylhexa-2,5-dienoyl-CoA + H2O <=> 3-Hydroxy-2,6-dimethyl-5-methylene-heptanoyl-CoA (R06411, EC 4.2.1.17). Catalysed by enoyl-CoA hydratase: CWS35_18440; 3-hydroxyacyl-CoA dehydrogenase / enoyl-CoA hydratase / 3-hydroxybutyryl-CoA epimerase: CWS35_02520, CWS35_14015, CWS35_24950.
  trans-2-Methyl-5-isopropylhexa-2,5-dienoyl-CoA => 3-Hydroxy-2,6-dimethyl-5-methylene-heptanoyl-CoA. trans-2-Methyl-5-isopropylhexa-2,5-dienoyl-CoA + H2O <=> 3-Hydroxy-2,6-dimethyl-5-methylene-heptanoyl-CoA (R06412, EC 4.2.1.17). Catalysed by enoyl-CoA hydratase: CWS35_18440; 3-hydroxyacyl-CoA dehydrogenase / enoyl-CoA hydratase / 3-hydroxybutyryl-CoA epimerase: CWS35_02520, CWS35_14015, CWS35_24950.
  Links (R)-(+)-Citronellal and Citronellate. (R)-(+)-Citronellal + NAD+ + H2O <=> Citronellate + NADH + H+ (R08087, EC 1.2.1.-). Catalysed by citronellol/citronellal dehydrogenase: CWS35_25000; citronellol/citronellal dehydrogenase: CWS35_06480.
  Citronellyl-CoA => Geranoyl-CoA. Citronellyl-CoA + Acceptor <=> Geranoyl-CoA + Reduced acceptor (R08089, EC 1.3.99.-). Catalysed by citronellyl-CoA dehydrogenase: CWS35_08850.
  Links (S)-(-)-Citronellal and Citronellate. (S)-(-)-Citronellal + NAD+ + H2O <=> Citronellate + NADH + H+ (R08096, EC 1.2.1.-). Catalysed by citronellol/citronellal dehydrogenase: CWS35_25000; citronellol/citronellal dehydrogenase: CWS35_06480.
  Links beta-Citronellol and (R)-(+)-Citronellal. beta-Citronellol + NAD+ <=> (R)-(+)-Citronellal + NADH + H+ (R10125, EC 1.1.1.-). Catalysed by citronellol/citronellal dehydrogenase: CWS35_25000; citronellol/citronellal dehydrogenase: CWS35_06480.
  Links (-)-Citronellol and (S)-(-)-Citronellal. (-)-Citronellol + NAD+ <=> (S)-(-)-Citronellal + NADH + H+ (R10126, EC 1.1.1.-). Catalysed by citronellol/citronellal dehydrogenase: CWS35_25000; citronellol/citronellal dehydrogenase: CWS35_06480.

The pathway described above: Pinene, camphor and geraniol degradation - Bradyrhizobium sp. SK17
KEGG pathway brk00907
Class: Metabolism > Metabolism of terpenoids and polyketides
